Alanine and Aspartate Metabolism in an organism or community that the file does not name
Subsystem of SRR9220455.asm1 (Gibbons-Lab/2021_microbiome_course_data), a genome-scale metabolic model of an organism or community that the file does not name. It holds 10 reactions and 20 genes.
The model file names no subsystems; reactions are grouped by the subsystem or pathway that their identifiers have in BiGG, VMH, KEGG or MetaCyc, so a group may be only a fragment of its pathway.

1. Alanine racemase, EC 5.1.1.1
   L-Alanine <-> D-Alanine  (cytosol)
   Genes: k141_105_3 or k141_22_18 or k141_33_47 or k141_65_198

2. D-Amino acid dehydrogenase, EC 1.4.99.1
   D-Alanine + FAD + H2O -> FADH2 + Ammonium + Pyruvate  (cytosol)
   Genes: k141_22_17

3. L-alanine transaminase, EC 2.6.1.2
   2-Oxoglutarate + L-Alanine <-> L-Glutamate + Pyruvate  (cytosol)
   Genes: k141_102_115 or k141_102_40 or k141_27_20

4. Aspartate transaminase, EC 2.6.1.1
   2-Oxoglutarate + L-Aspartate <-> L-Glutamate + Oxaloacetate  (cytosol)
   Genes: k141_102_115 or k141_102_40 or k141_124_61 or k141_27_20 or k141_28_348 or k141_33_48 or k141_98_27

5. L-asparaginase, EC 3.5.1.1, 3.5.1.38, 3.5.5.4
   L-Asparagine + H2O -> L-Aspartate + Ammonium  (periplasm)
   Genes: k141_28_204 or k141_65_189

6. L-asparaginase, EC 3.5.1.1, 3.5.1.38, 3.5.5.4
   L-Asparagine + H2O -> L-Aspartate + Ammonium  (cytosol)
   Genes: k141_102_201 or k141_28_204 or k141_31_61 or k141_65_189

7. Asparagine synthase (glutamine-hydrolysing), EC 6.3.5.4
   L-Aspartate + ATP + L-Glutamine + H2O -> AMP + L-Asparagine + L-Glutamate + H+ + Diphosphate  (cytosol)
   Genes: k141_102_201 or k141_27_81

8. Asparagine synthetase, EC 6.3.1.1, 6.3.5.4
   L-Aspartate + ATP + Ammonium -> AMP + L-Asparagine + H+ + Diphosphate  (cytosol)
   Genes: k141_27_81 or k141_65_189 or k141_79_12

9. L-aspartate oxidase, EC 1.4.3.16, 1.4.3.2
   L-Aspartate + H2O + O2 -> Hydrogen peroxide + Ammonium + Oxaloacetate  (cytosol)
   Genes: k141_102_312

10. L-aspartase, EC 4.3.1.1
   L-Aspartate -> Fumarate + Ammonium  (cytosol)
   Genes: k141_33_136